A KEGG organism pathway
Organism: Citrobacter freundii complex sp. CFNIH3 (Prokaryotes > Bacteria > Enterobacteria > Citrobacter)
Projected from a reference pathway through KEGG orthologs, so not all of it need apply to this organism.

[Reaction sequence 1 (genes listed for only part of it)]
1) Palmitoyl-CoA => trans-Hexadec-2-enoyl-CoA. Palmitoyl-CoA + FAD <=> trans-Hexadec-2-enoyl-CoA + FADH2 (R01279, EC 1.3.99.-). Catalysed by acyl-CoA dehydrogenase: fadE (C2U38_04490).
2) trans-Hexadec-2-enoyl-CoA <=> (S)-3-Hydroxyhexadecanoyl-CoA. (S)-3-Hydroxyhexadecanoyl-CoA <=> trans-Hexadec-2-enoyl-CoA + H2O (R04738, EC 4.2.1.17). Catalysed by 3-hydroxyacyl-CoA dehydrogenase / enoyl-CoA hydratase / 3-hydroxybutyryl-CoA epimerase: fadJ (C2U38_17185); 3-hydroxyacyl-CoA dehydrogenase / enoyl-CoA hydratase / 3-hydroxybutyryl-CoA epimerase / enoyl-CoA isomerase: fadB (C2U38_25365).
3) (S)-3-Hydroxyhexadecanoyl-CoA <=> 3-Oxopalmitoyl-CoA. (S)-3-Hydroxyhexadecanoyl-CoA + NAD+ <=> 3-Oxopalmitoyl-CoA + NADH + H+ (R04737, EC 1.1.1.35). Catalysed by 3-hydroxyacyl-CoA dehydrogenase / enoyl-CoA hydratase / 3-hydroxybutyryl-CoA epimerase: fadJ; 3-hydroxyacyl-CoA dehydrogenase / enoyl-CoA hydratase / 3-hydroxybutyryl-CoA epimerase / enoyl-CoA isomerase: fadB.
4) 3-Oxopalmitoyl-CoA <=> Tetradecanoyl-CoA + Acetyl-CoA. Tetradecanoyl-CoA + Acetyl-CoA <=> CoA + 3-Oxopalmitoyl-CoA (R03991, EC 2.3.1.16). Catalysed by acetyl-CoA acyltransferase: fadI (C2U38_17190), fadA (C2U38_25370).
5) Tetradecanoyl-CoA => trans-Tetradec-2-enoyl-CoA. Tetradecanoyl-CoA + FAD <=> trans-Tetradec-2-enoyl-CoA + FADH2 (R03990, EC 1.3.99.-). Catalysed by acyl-CoA dehydrogenase: fadE.
6) trans-Tetradec-2-enoyl-CoA <=> (S)-3-Hydroxytetradecanoyl-CoA. (S)-3-Hydroxytetradecanoyl-CoA <=> trans-Tetradec-2-enoyl-CoA + H2O (R04740, EC 4.2.1.17). Catalysed by 3-hydroxyacyl-CoA dehydrogenase / enoyl-CoA hydratase / 3-hydroxybutyryl-CoA epimerase: fadJ; 3-hydroxyacyl-CoA dehydrogenase / enoyl-CoA hydratase / 3-hydroxybutyryl-CoA epimerase / enoyl-CoA isomerase: fadB.
7) (S)-3-Hydroxytetradecanoyl-CoA <=> 3-Oxotetradecanoyl-CoA. (S)-3-Hydroxytetradecanoyl-CoA + NAD+ <=> 3-Oxotetradecanoyl-CoA + NADH (R04739, EC 1.1.1.35). Catalysed by 3-hydroxyacyl-CoA dehydrogenase / enoyl-CoA hydratase / 3-hydroxybutyryl-CoA epimerase: fadJ; 3-hydroxyacyl-CoA dehydrogenase / enoyl-CoA hydratase / 3-hydroxybutyryl-CoA epimerase / enoyl-CoA isomerase: fadB.
8) 3-Oxotetradecanoyl-CoA <=> Lauroyl-CoA + Acetyl-CoA. Lauroyl-CoA + Acetyl-CoA <=> CoA + 3-Oxotetradecanoyl-CoA (R03858, EC 2.3.1.16). Catalysed by acetyl-CoA acyltransferase: fadI, fadA.
9) Lauroyl-CoA => 2-trans-Dodecenoyl-CoA. Lauroyl-CoA + FAD <=> 2-trans-Dodecenoyl-CoA + FADH2 (R03857, EC 1.3.99.-). Catalysed by acyl-CoA dehydrogenase: fadE.
10) 2-trans-Dodecenoyl-CoA <=> (S)-3-Hydroxydodecanoyl-CoA. (S)-3-Hydroxydodecanoyl-CoA <=> 2-trans-Dodecenoyl-CoA + H2O (R04170, EC 4.2.1.17). Catalysed by 3-hydroxyacyl-CoA dehydrogenase / enoyl-CoA hydratase / 3-hydroxybutyryl-CoA epimerase: fadJ; 3-hydroxyacyl-CoA dehydrogenase / enoyl-CoA hydratase / 3-hydroxybutyryl-CoA epimerase / enoyl-CoA isomerase: fadB.
11) (S)-3-Hydroxydodecanoyl-CoA <=> 3-Oxododecanoyl-CoA. (S)-3-Hydroxydodecanoyl-CoA + NAD+ <=> 3-Oxododecanoyl-CoA + NADH + H+ (R04741, EC 1.1.1.35). Catalysed by 3-hydroxyacyl-CoA dehydrogenase / enoyl-CoA hydratase / 3-hydroxybutyryl-CoA epimerase: fadJ; 3-hydroxyacyl-CoA dehydrogenase / enoyl-CoA hydratase / 3-hydroxybutyryl-CoA epimerase / enoyl-CoA isomerase: fadB.
12) 3-Oxododecanoyl-CoA <=> Decanoyl-CoA + Acetyl-CoA. Decanoyl-CoA + Acetyl-CoA <=> CoA + 3-Oxododecanoyl-CoA (R04742, EC 2.3.1.16). Catalysed by acetyl-CoA acyltransferase: fadI, fadA.
13) Decanoyl-CoA => trans-Dec-2-enoyl-CoA. Decanoyl-CoA + FAD <=> trans-Dec-2-enoyl-CoA + FADH2 (R04754, EC 1.3.99.-). Catalysed by acyl-CoA dehydrogenase: fadE.
14) trans-Dec-2-enoyl-CoA <=> (S)-Hydroxydecanoyl-CoA. (S)-Hydroxydecanoyl-CoA <=> trans-Dec-2-enoyl-CoA + H2O (R04744, EC 4.2.1.17). Catalysed by 3-hydroxyacyl-CoA dehydrogenase / enoyl-CoA hydratase / 3-hydroxybutyryl-CoA epimerase: fadJ; 3-hydroxyacyl-CoA dehydrogenase / enoyl-CoA hydratase / 3-hydroxybutyryl-CoA epimerase / enoyl-CoA isomerase: fadB.
15) (S)-Hydroxydecanoyl-CoA <=> 3-Oxodecanoyl-CoA. Reaction R04743. No gene is listed for this step.
16) 3-Oxodecanoyl-CoA <=> Octanoyl-CoA + Acetyl-CoA. Octanoyl-CoA + Acetyl-CoA <=> CoA + 3-Oxodecanoyl-CoA (R03778, EC 2.3.1.16). Catalysed by acetyl-CoA acyltransferase: fadI, fadA.
17) Octanoyl-CoA => trans-Oct-2-enoyl-CoA. Octanoyl-CoA + FAD <=> trans-Oct-2-enoyl-CoA + FADH2 (R03777, EC 1.3.99.-). Catalysed by acyl-CoA dehydrogenase: fadE.
18) trans-Oct-2-enoyl-CoA <=> (S)-3-Hydroxyoctanoyl-CoA. (S)-3-Hydroxyoctanoyl-CoA <=> trans-Oct-2-enoyl-CoA + H2O (R04746, EC 4.2.1.17). Catalysed by 3-hydroxyacyl-CoA dehydrogenase / enoyl-CoA hydratase / 3-hydroxybutyryl-CoA epimerase: fadJ; 3-hydroxyacyl-CoA dehydrogenase / enoyl-CoA hydratase / 3-hydroxybutyryl-CoA epimerase / enoyl-CoA isomerase: fadB.
19) (S)-3-Hydroxyoctanoyl-CoA <=> 3-Oxooctanoyl-CoA. (S)-3-Hydroxyoctanoyl-CoA + NAD+ <=> 3-Oxooctanoyl-CoA + NADH + H+ (R04745, EC 1.1.1.35). Catalysed by 3-hydroxyacyl-CoA dehydrogenase / enoyl-CoA hydratase / 3-hydroxybutyryl-CoA epimerase: fadJ; 3-hydroxyacyl-CoA dehydrogenase / enoyl-CoA hydratase / 3-hydroxybutyryl-CoA epimerase / enoyl-CoA isomerase: fadB.
20) 3-Oxooctanoyl-CoA <=> Hexanoyl-CoA + Acetyl-CoA. Hexanoyl-CoA + Acetyl-CoA <=> CoA + 3-Oxooctanoyl-CoA (R04747, EC 2.3.1.16). Catalysed by acetyl-CoA acyltransferase: fadI, fadA.
21) Hexanoyl-CoA => trans-Hex-2-enoyl-CoA. Hexanoyl-CoA + FAD <=> trans-Hex-2-enoyl-CoA + FADH2 (R04751, EC 1.3.99.-). Catalysed by acyl-CoA dehydrogenase: fadE.
22) trans-Hex-2-enoyl-CoA <=> (S)-Hydroxyhexanoyl-CoA. (S)-Hydroxyhexanoyl-CoA <=> trans-Hex-2-enoyl-CoA + H2O (R04749, EC 4.2.1.17). Catalysed by 3-hydroxyacyl-CoA dehydrogenase / enoyl-CoA hydratase / 3-hydroxybutyryl-CoA epimerase: fadJ; 3-hydroxyacyl-CoA dehydrogenase / enoyl-CoA hydratase / 3-hydroxybutyryl-CoA epimerase / enoyl-CoA isomerase: fadB.
23) (S)-Hydroxyhexanoyl-CoA <=> 3-Oxohexanoyl-CoA. (S)-Hydroxyhexanoyl-CoA + NAD+ <=> 3-Oxohexanoyl-CoA + NADH + H+ (R04748, EC 1.1.1.35). Catalysed by 3-hydroxyacyl-CoA dehydrogenase / enoyl-CoA hydratase / 3-hydroxybutyryl-CoA epimerase: fadJ; 3-hydroxyacyl-CoA dehydrogenase / enoyl-CoA hydratase / 3-hydroxybutyryl-CoA epimerase / enoyl-CoA isomerase: fadB.
24) 3-Oxohexanoyl-CoA <=> Butanoyl-CoA + Acetyl-CoA. Acetyl-CoA + Butanoyl-CoA <=> CoA + 3-Oxohexanoyl-CoA (R01177, EC 2.3.1.16, 2.3.1.9). Catalysed by acetyl-CoA C-acetyltransferase: C2U38_12095, C2U38_16675, C2U38_20465; acetyl-CoA acyltransferase: fadI, fadA.
25) Butanoyl-CoA => Crotonoyl-CoA. Butanoyl-CoA + FAD <=> FADH2 + Crotonoyl-CoA (R01175, EC 1.3.99.-). Catalysed by acyl-CoA dehydrogenase: fadE.
26) Crotonoyl-CoA <=> (S)-3-Hydroxybutanoyl-CoA. (S)-3-Hydroxybutanoyl-CoA <=> Crotonoyl-CoA + H2O (R03026, EC 4.2.1.17). Catalysed by 3-hydroxyacyl-CoA dehydrogenase / enoyl-CoA hydratase / 3-hydroxybutyryl-CoA epimerase: fadJ; 3-hydroxyacyl-CoA dehydrogenase / enoyl-CoA hydratase / 3-hydroxybutyryl-CoA epimerase / enoyl-CoA isomerase: fadB.
27) (S)-3-Hydroxybutanoyl-CoA <=> Acetoacetyl-CoA. (S)-3-Hydroxybutanoyl-CoA + NAD+ <=> Acetoacetyl-CoA + NADH + H+ (R01975, EC 1.1.1.35). Catalysed by 3-hydroxyacyl-CoA dehydrogenase / enoyl-CoA hydratase / 3-hydroxybutyryl-CoA epimerase: fadJ; 3-hydroxyacyl-CoA dehydrogenase / enoyl-CoA hydratase / 3-hydroxybutyryl-CoA epimerase / enoyl-CoA isomerase: fadB.
28) Acetoacetyl-CoA <=> Acetyl-CoA. 2 Acetyl-CoA <=> CoA + Acetoacetyl-CoA (R00238, EC 2.3.1.16, 2.3.1.9). Catalysed by acetyl-CoA C-acetyltransferase: C2U38_12095, C2U38_16675, C2U38_20465; acetyl-CoA acyltransferase: fadI, fadA.

[Further reactions]
* Hexadecanoic acid <=> Palmitoyl-CoA. ATP + Hexadecanoic acid + CoA <=> AMP + Palmitoyl-CoA + Diphosphate (R01280, EC 6.2.1.3). Catalysed by long-chain-fatty-acid---CoA ligase: C2U38_10310.
* (S)-3-Hydroxybutanoyl-CoA <=> (R)-3-Hydroxybutanoyl-CoA (R03276, EC 5.1.2.3). Catalysed by 3-hydroxyacyl-CoA dehydrogenase / enoyl-CoA hydratase / 3-hydroxybutyryl-CoA epimerase: fadJ; 3-hydroxyacyl-CoA dehydrogenase / enoyl-CoA hydratase / 3-hydroxybutyryl-CoA epimerase / enoyl-CoA isomerase: fadB.
* Acyl-carrier protein + Long-chain fatty acid <=> Long-chain acyl-[acyl-carrier protein]. ATP + Long-chain fatty acid + Acyl-carrier protein <=> AMP + Diphosphate + Long-chain acyl-[acyl-carrier protein] (R01406, EC 6.2.1.20). Catalysed by acyl-[acyl-carrier-protein]-phospholipid O-acyltransferase / long-chain-fatty-acid--[acyl-carrier-protein] ligase: C2U38_20415.
* cis,cis-3,6-Dodecadienoyl-CoA <=> trans,cis-Lauro-2,6-dienoyl-CoA (R04756, EC 5.3.3.8). Catalysed by 3-hydroxyacyl-CoA dehydrogenase / enoyl-CoA hydratase / 3-hydroxybutyryl-CoA epimerase / enoyl-CoA isomerase: fadB.
* Primary alcohol <=> Aldehyde. Primary alcohol + NAD+ <=> Aldehyde + NADH + H+ (R00623, EC 1.1.1.1). Catalysed by S-(hydroxymethyl)glutathione dehydrogenase / alcohol dehydrogenase: C2U38_11665; acetaldehyde dehydrogenase / alcohol dehydrogenase: C2U38_10995; alcohol dehydrogenase: fucO (C2U38_25025), C2U38_26665.
* Oxidized rubredoxin => Reduced rubredoxin. 2 Reduced rubredoxin + NAD+ + H+ <=> 2 Oxidized rubredoxin + NADH (R02000, EC 1.18.1.3). Catalysed by 3-phenylpropionate/trans-cinnamate dioxygenase ferredoxin reductase component: C2U38_18480.

This pathway is Fatty acid degradation - Citrobacter freundii complex sp. CFNIH3.
KEGG pathway cfq00071
Class: Metabolism > Lipid metabolism

[Modules complete in this genome]
* beta-Oxidation, acyl-CoA synthesis (M00086)
* beta-Oxidation (M00087)
